One subsystem of AGORA2 Klebsiella pneumoniae subsp pneumoniae ST258 490, a genome-scale metabolic model of Klebsiella pneumoniae subsp pneumoniae ST258 490, version 2.01: 211 reactions and 92 genes (part 1 of 2).
Reactions are grouped by the subsystem they have in other AGORA2 strains.

- 2-Acyl-1-(1-Alkenyl)-Sn-Glycero-3-Phosphate + H2O <=> 1-Alkenyl-2-acylglycerol + 2 H+ + phosphate in the cytoplasm. 2-Acyl-1-(1-alkenyl)-sn-glycero-3-phosphate hydrolase, encoded by WP_002911505.1.
- 1-Alkenyl-2-acylglycerol + CDPcholine <=> Choline plasmalogen + CMP + H+ in the cytoplasm. CDPcholine:1-alkenyl-2-acylglycerol cholinephosphotransferase, encoded by WP_004144121.1.
- 1-alkyl-sn-glycerol 3-phosphate(1-) + Acetyl-CoA + H+ <=> 2-Acetyl-1-alkyl-sn-glycero-3-phosphate + CoA in the cytoplasm. Acetyl-CoA:1-alkyl-sn-glycero-3-phosphate 2-O-acetyltransferase, encoded by WP_002902981.1 or B333_RS0108660 or WP_002901491.1 or B333_RS0118670.
- 14-methyl-hexa-decanoyl-ACP + CoA <=> acyl carrier protein + fa12coa,Anteiso-C17:0 CoA Anteisoheptadecanoyl-CoA in the cytoplasm. 14-methyl-hexa-decanoyl-ACP[acyl-carrier-protein] transferase (EC 2.3.1.180), encoded by WP_002899289.1 or B333_RS0118905 or B333_RS0102950.
- 2-methylbutanoyl-CoA(4-) + acyl carrier protein <=> 2-methylbutanoyl-ACP,2-methylbutyryl-ACP + CoA in the cytoplasm. 2-methylbutanoyl-CoA[acyl-carrier-protein] transferase (EC 2.3.1.180), encoded by WP_002899289.1 or B333_RS0118905 or B333_RS0102950.
- 12-methyl-tetra-decanoyl-ACP + CoA <=> acyl carrier protein + fa4coa,Anteiso-C15:0 CoA Anteisopentadecanoyl-CoA in the cytoplasm. 12-methyl-tetra-decanoyl-ACP[acyl-carrier-protein] transferase (EC 2.3.1.180), encoded by B333_RS0118905 or WP_002899289.1 or B333_RS0102950.
- acyl carrier protein + isobutyryl-CoA(4-) <=> 2-methylpropionyl-ACP,isobutyryl-ACP + CoA in the cytoplasm. 2-methylpropionyl-CoA[acyl-carrier-protein] transferase (EC 2.3.1.180), encoded by WP_002899289.1 or B333_RS0118905 or B333_RS0102950.
- 14-methyl-pentadecanoyl-ACP + CoA <=> acyl carrier protein + fa6coa,Iso-C16:0 CoA Isohexadecanoyl-CoA in the cytoplasm. 14-methyl-pentadecanoyl-ACP[acyl-carrier-protein] transferase (EC 2.3.1.180), encoded by WP_002899289.1 or B333_RS0118905 or B333_RS0102950.
- 15-methyl-hexa-decanoyl-ACP + CoA <=> acyl carrier protein + fa11coa, Iso-C17:0 CoA Isoheptadecanoyl-CoA in the cytoplasm. 15-methyl-hexa-decanoyl-ACP[acyl-carrier-protein] transferase (EC 2.3.1.180), encoded by B333_RS0102950 or B333_RS0118905 or WP_002899289.1.
- 13-methyl-tetra-decanoyl-ACP + CoA <=> acyl carrier protein + fa3coa,Iso-C15:0 CoA Isopentadecanoyl-CoA in the cytoplasm. 13-methyl-tetra-decanoyl-ACP[acyl-carrier-protein] transferase (EC 2.3.1.180), encoded by B333_RS0102950 or WP_002899289.1 or B333_RS0118905.
- 12-methyl-tridecanoyl-ACP + CoA <=> acyl carrier protein + fa1coa,Iso-C14:0 CoA Isotetradecanoyl-CoA in the cytoplasm. 12-methyl-tridecanoyl-ACP[acyl-carrier-protein] transferase (EC 2.3.1.180), encoded by B333_RS0118905 or WP_002899289.1 or B333_RS0102950.
- acyl carrier protein + Isovaleryl-CoA <=> 3-methylbutanoyl-ACP,isovaleryl-ACP + CoA in the cytoplasm. 3-methylbutanoyl-CoA[acyl-carrier-protein] transferase (EC 2.3.1.180), encoded by WP_002899289.1 or B333_RS0118905 or B333_RS0102950.
- CoA + Palmitoyl-ACP (n-C16:0ACP) <=> acyl carrier protein + Palmitoyl-CoA (n-C16:0CoA) in the cytoplasm. hexadecanoyl-ACP[acyl-carrier-protein] transferase (EC 2.3.1.180), encoded by WP_002899289.1 or B333_RS0118905 or B333_RS0102950.
- CoA + Octadecanoyl-ACP (n-C18:0ACP) <=> acyl carrier protein + Stearoyl-CoA (n-C18:0CoA) in the cytoplasm. stearyl-ACP[acyl-carrier-protein] transferase (EC 2.3.1.180), encoded by B333_RS0118905 or WP_002899289.1 or B333_RS0102950.
- CoA + Myristoyl-ACP (n-C14:0ACP) <=> acyl carrier protein + Tetradecanoyl-CoA (n-C14:0CoA) in the cytoplasm. tetradecanoyl-ACP[acyl-carrier-protein] transferase (EC 2.3.1.180), encoded by B333_RS0102950 or WP_002899289.1 or B333_RS0118905.
- 1-tetradecanoyl-sn-glycerol 3-phosphate + Tetradecanoyl-CoA (n-C14:0CoA) => CoA + 1,2-ditetradecanoyl-sn-glycerol 3-phosphate in the cytoplasm. myristoyl-1-acylglycerol-3-phosphate O-acyltransferase (EC 2.3.1.51), encoded by WP_002916826.1 or B333_RS0102010.
- CTP + H+ + 1,2-ditetradecanoyl-sn-glycerol 3-phosphate => CDP-1,2-ditetradecanoylglycerol + Diphosphate in the cytoplasm. CDP-diacylglycerol synthetase (n-C14:0) (EC 2.7.7.41), encoded by WP_002889318.1 or B333_RS0110835.
- CDP-1,2-ditetradecanoylglycerol + H2O => CMP + 2 H+ + 1,2-ditetradecanoyl-sn-glycerol 3-phosphate in the cytoplasm. CDP-Diacylglycerol pyrophostatase (n-C14:0) (EC 3.6.1.26), encoded by B333_RS0116095.
- CDP-1,2-ditetradecanoylglycerol + Glycerol 3-phosphate => CMP + H+ + Phosphatidylglycerophosphate (ditetradecanoyl, n-C14:0) in the cytoplasm. Phosphatidylglycerol synthase (n-C14:0) (EC 2.7.8.5), encoded by B333_RS0122220 or WP_002911537.1.
- H2O + Phosphatidylglycerophosphate (ditetradecanoyl, n-C14:0) => Phosphatidylglycerol (ditetradecanoyl, n-C14:0) + phosphate in the cytoplasm. phosphatidylglycerol phosphate phosphatase (n-C14:0) (EC 3.1.3.27), encoded by B333_RS0109415 or WP_004191729.1 or WP_002901779.1 or B333_RS0108370.
- 2 Phosphatidylglycerol (ditetradecanoyl, n-C14:0) <=> cardiolipin (tetratetradecanoyl, n-C14:0) + Glycerol in the cytoplasm. myristoyl-cardiolipin synthase (EC 2.7.8.-), encoded by B333_RS0114220 or B333_RS0118090.
- 2 Phosphatidylglycerol (dihexadecanoyl, n-C16:0) <=> cardiolipin (tetrahexadecanoyl, n-C16:0) + Glycerol in the cytoplasm. palmitoyl-cardiolipin synthase (EC 2.7.8.-), encoded by B333_RS0118090 or B333_RS0114220.
- 2 Phosphatidylglycerol (dioctadecanoyl, n-C18:0) <=> cardiolipin (tetraoctadecanoyl, n-C18:0) + Glycerol in the cytoplasm. stearoyl-cardiolipin synthase (EC 2.7.8.-), encoded by B333_RS0114220 or B333_RS0118090.
- 2 Phosphatidylglycerol (12-methyl-tetradecanoyl, anteiso-C15) <=> cardiolipin (12-methyl-tetradecanoyl, anteiso-C15) + Glycerol in the cytoplasm. anteisopentadecanoyl-cardiolipin synthase (EC 2.7.8.-), encoded by B333_RS0114220 or B333_RS0118090.
- 2 Phosphatidylglycerol (14-methyl-hexadecanoyl, anteiso-C17) <=> cardiolipin (14-methyl-hexadecanoyl, anteiso-C17) + Glycerol in the cytoplasm. anteisoheptadecanoyl-cardiolipin synthase (EC 2.7.8.-), encoded by B333_RS0118090 or B333_RS0114220.
- 2 Phosphatidylglycerol (12-methyltridecanoyl, iso-C14) <=> cardiolipin (12-methyl-tridecanoyl, iso-C14) + Glycerol in the cytoplasm. isotetradecanoyl-cardiolipin synthase (EC 2.7.8.-), encoded by B333_RS0114220 or B333_RS0118090.
- 2 Phosphatidylglycerol (13-methyltetradecanoyl, iso-C15) <=> cardiolipin (13-methyl-tetradecanoyl, iso-C15) + Glycerol in the cytoplasm. isopentadecanoyl-cardiolipin synthase (EC 2.7.8.-), encoded by B333_RS0118090 or B333_RS0114220.
- 2 Phosphatidylglycerol (14-methylpentadecanoyl, iso-C16) <=> cardiolipin (14-methyl-pentadecanoyl, iso-C16) + Glycerol in the cytoplasm. isohexadecanoyl-cardiolipin synthase (EC 2.7.8.-), encoded by B333_RS0118090 or B333_RS0114220.
- 2 Phosphatidylglycerol (15-methyl-hexadecanoyl, iso-C17) <=> cardiolipin (15-methyl-hexadecanoyl, iso-C17) + Glycerol in the cytoplasm. isoheptadecanoyl-cardiolipin synthase (EC 2.7.8.-), encoded by B333_RS0118090 or B333_RS0114220.
- Glycerol => 3-Hydroxypropanal + H2O in the cytoplasm. Glycerol dehydratase (EC 4.2.1.30), encoded by WP_002917670.1.
- Glycerol + NAD+ => glycerone + H+ + NADH in the cytoplasm. Glycerol dehydrogenase (EC 1.1.1.6), encoded by B333_RS0123380 or B333_RS1000000131890 or WP_002917681.1 or WP_004146274.1 or B333_RS0111120 or B333_RS0101705 or B333_RS1000000131890 or B333_RS0123380 or B333_RS0101705 or B333_RS0111120 or WP_004146274.1 or WP_002917681.1.
- ATP + glycerone => ADP + Dihydroxyacetone phosphate + H+ in the cytoplasm. dihydroxyacetone kinase (EC 2.7.1.29), encoded by B333_RS0101680.
- Dihydroxyacetone phosphate + H2O => glycerone + phosphate in the cytoplasm. Alkaline Phosphatase (EC 3.1.3.1), encoded by WP_002904854.1 or WP_002902516.1 or WP_002904861.1 or WP_004232385.1 or B333_RS0121165 or WP_002895889.1 or WP_004151530.1.
- Glycerol 3-phosphate + NAD+ <=> Dihydroxyacetone phosphate + H+ + NADH in the cytoplasm. Glycerol-3-Phosphate Dehydrogenase (NAD) (EC 1.1.1.94), encoded by B333_RS0111545 or B333_RS0111545.
- Acyl coenzyme A + Dihydroxyacetone phosphate <=> 1-acylglycerone 3-phosphate(2-) + CoA + H+ in the cytoplasm. Acyl-CoA:glycerone-phosphate O-acyltransferase, encoded by B333_RS0119115 or WP_004146576.1.
- Glycerol <=> H2O + (S)-lactaldehyde in the cytoplasm. Glycerol hydro-lyase (EC 4.2.1.30), encoded by WP_002917670.1.
- ATP + Glycerol => ADP + Glycerol 3-phosphate + H+ in the cytoplasm. Glycerol Kinase (EC 2.7.1.30), encoded by WP_002922944.1 or B333_RS0116115.
- Dodecanoyl-ACP (n-C12:0ACP) + Glycerol 3-phosphate => 1-acyl-sn-glycerol 3-phosphate(2-) + acyl carrier protein in the cytoplasm. glycerol-3-phosphate acyltransferase (C12:0) (EC 2.3.1.15), encoded by WP_002916866.1 or B333_RS0107395 or (B333_RS0102940 and B333_RS0101870).
- 1-acyl-sn-glycerol 3-phosphate(2-) + Dodecanoyl-ACP (n-C12:0ACP) => acyl carrier protein + 1,2-didodecanoyl-sn-glycerol 3-phosphate in the cytoplasm. 1-tetradecanoyl-sn-glycerol 3-phosphate O-acyltransferase (n-C12:0) (EC 2.3.1.51), encoded by B333_RS0102010 or WP_002916826.1.
- CTP + H+ + 1,2-didodecanoyl-sn-glycerol 3-phosphate => CDP-1,2-didodecanoylglycerol + Diphosphate in the cytoplasm. CDP-diacylglycerol synthetase (n-C12:0) (EC 2.7.7.41), encoded by B333_RS0110835 or WP_002889318.1.
- CDP-1,2-didodecanoylglycerol + H2O => CMP + 2 H+ + 1,2-didodecanoyl-sn-glycerol 3-phosphate in the cytoplasm. CDP-Diacylglycerol pyrophostatase (n-C12:0) (EC 3.6.1.26), encoded by B333_RS0116095.
- CDP-1,2-didodecanoylglycerol + Glycerol 3-phosphate => CMP + H+ + Phosphatidylglycerophosphate (didodecanoyl, n-C12:0) in the cytoplasm. Phosphatidylglycerol synthase (n-C12:0) (EC 2.7.8.5), encoded by B333_RS0122220 or WP_002911537.1.
- H2O + Phosphatidylglycerophosphate (didodecanoyl, n-C12:0) => Phosphatidylglycerol (didodecanoyl, n-C12:0) + phosphate in the cytoplasm. phosphatidylglycerol phosphate phosphatase (n-C14:0) (EC 3.1.3.27), encoded by B333_RS0109415 or WP_004191729.1 or WP_002901779.1 or B333_RS0108370.
- CDP-1,2-didodecanoylglycerol + L-serine => CMP + H+ + phosphatidylserine (didodecanoyl, n-C12:0) in the cytoplasm. Phosphatidylserine syntase (n-C12:0) (EC 2.7.8.8), encoded by B333_RS0101465.
- H+ + phosphatidylserine (didodecanoyl, n-C12:0) => CO2 + phosphatidylethanolamine (didodecanoyl, n-C12:0) in the cytoplasm. Phosphatidylserine decarboxylase (n-C12:0) (EC 4.1.1.65), encoded by B333_RS0123675.
- 1-acyl-sn-glycerol 3-phosphate(2-) + H2O => laurate + Glycerol 3-phosphate + H+ in the cytoplasm. Lysophospholipase L1 (2-acylglycerophosphotidate, n-C12:0) (EC 3.1.1.5), encoded by WP_002883412.1 or B333_RS0112305.
- Glycerol 3-phosphate + Myristoyl-ACP (n-C14:0ACP) => 1-tetradecanoyl-sn-glycerol 3-phosphate + acyl carrier protein in the cytoplasm. glycerol-3-phosphate acyltransferase (C14:0) (EC 2.3.1.15), encoded by B333_RS0107395 or WP_002916866.1 or (B333_RS0101870 and B333_RS0102940).
- 1-tetradecanoyl-sn-glycerol 3-phosphate + Myristoyl-ACP (n-C14:0ACP) => acyl carrier protein + 1,2-ditetradecanoyl-sn-glycerol 3-phosphate in the cytoplasm. 1-tetradecanoyl-sn-glycerol 3-phosphate O-acyltransferase (n-C14:0) (EC 2.3.1.51), encoded by B333_RS0102010 or WP_002916826.1.
- 1-tetradecanoyl-sn-glycerol 3-phosphate + H2O => Glycerol 3-phosphate + H+ + tetradecanoate (n-C14:0) in the cytoplasm. Lysophospholipase L1 (2-acylglycerophosphotidate, n-C14:0) (EC 3.1.1.5), encoded by WP_002883412.1 or B333_RS0112305.
- Glycerol 3-phosphate + cis-tetradec-7-enoyl-[acyl-carrier protein] (n-C14:1) => 1-tetradec-7-enoyl-sn-glycerol 3-phosphate + acyl carrier protein in the cytoplasm. glycerol-3-phosphate acyltransferase (C14:1) (EC 2.3.1.15), encoded by WP_002916866.1 or B333_RS0107395 or (B333_RS0101870 and B333_RS0102940).
- 1-tetradec-7-enoyl-sn-glycerol 3-phosphate + cis-tetradec-7-enoyl-[acyl-carrier protein] (n-C14:1) => acyl carrier protein + 1,2-ditetradec-7-enoyl-sn-glycerol 3-phosphate in the cytoplasm. 1-tetradec-7-enoyl-sn-glycerol 3-phosphate O-acyltransferase (n-C14:1) (EC 2.3.1.51), encoded by WP_002916826.1 or B333_RS0102010.
- CTP + H+ + 1,2-ditetradec-7-enoyl-sn-glycerol 3-phosphate => CDP-1,2-ditetradec-7-enoylglycerol + Diphosphate in the cytoplasm. CDP-diacylglycerol synthetase (n-C14:1) (EC 2.7.7.41), encoded by WP_002889318.1 or B333_RS0110835.
- CDP-1,2-ditetradec-7-enoylglycerol + H2O => CMP + 2 H+ + 1,2-ditetradec-7-enoyl-sn-glycerol 3-phosphate in the cytoplasm. CDP-Diacylglycerol pyrophostatase (n-C14:1) (EC 3.6.1.26), encoded by B333_RS0116095.
- CDP-1,2-ditetradec-7-enoylglycerol + Glycerol 3-phosphate => CMP + H+ + Phosphatidylglycerophosphate (ditetradec-7-enoyl, n-C14:1) in the cytoplasm. Phosphatidylglycerol synthase (n-C14:1) (EC 2.7.8.5), encoded by WP_002911537.1 or B333_RS0122220.
- H2O + Phosphatidylglycerophosphate (ditetradec-7-enoyl, n-C14:1) => Phosphatidylglycerol (ditetradec-7-enoyl, n-C14:1) + phosphate in the cytoplasm. phosphatidylglycerol phosphate phosphatase (n-C14:1) (EC 3.1.3.27), encoded by B333_RS0109415 or WP_004191729.1 or WP_002901779.1 or B333_RS0108370.
- CDP-1,2-ditetradec-7-enoylglycerol + L-serine => CMP + H+ + phosphatidylserine (ditetradec-7-enoyl, n-C14:1) in the cytoplasm. Phosphatidylserine syntase (n-C14:1) (EC 2.7.8.8), encoded by B333_RS0101465.
- H+ + phosphatidylserine (ditetradec-7-enoyl, n-C14:1) => CO2 + phosphatidylethanolamine (ditetradec-7-enoyl, n-C14:1) in the cytoplasm. Phosphatidylserine decarboxylase (n-C14:1) (EC 4.1.1.65), encoded by B333_RS0123675.
- 1-tetradec-7-enoyl-sn-glycerol 3-phosphate + H2O => Glycerol 3-phosphate + H+ + tetradecenoate (n-C14:1) in the cytoplasm. Lysophospholipase L1 (2-acylglycerophosphotidate, n-C14:1) (EC 3.1.1.5), encoded by WP_002883412.1 or B333_RS0112305.
- Glycerol 3-phosphate + Palmitoyl-ACP (n-C16:0ACP) => 1-hexadecanoyl-sn-glycerol 3-phosphate + acyl carrier protein in the cytoplasm. glycerol-3-phosphate acyltransferase (C16:0) (EC 2.3.1.15), encoded by WP_002916866.1 or B333_RS0107395 or (B333_RS0101870 and B333_RS0102940).
- 1-hexadecanoyl-sn-glycerol 3-phosphate + Palmitoyl-CoA (n-C16:0CoA) => CoA + 1,2-dihexadecanoyl-sn-glycerol 3-phosphate in the cytoplasm. palmitoyl-1-acylglycerol-3-phosphate O-acyltransferase (EC 2.3.1.51), encoded by B333_RS0102010 or WP_002916826.1.
- CTP + H+ + 1,2-dihexadecanoyl-sn-glycerol 3-phosphate => CDP-1,2-dihexadecanoylglycerol + Diphosphate in the cytoplasm. CDP-diacylglycerol synthetase (n-C16:0) (EC 2.7.7.41), encoded by WP_002889318.1 or B333_RS0110835.
- CDP-1,2-dihexadecanoylglycerol + H2O => CMP + 2 H+ + 1,2-dihexadecanoyl-sn-glycerol 3-phosphate in the cytoplasm. CDP-Diacylglycerol pyrophostatase (n-C16:0) (EC 3.6.1.26), encoded by B333_RS0116095.
- CDP-1,2-dihexadecanoylglycerol + Glycerol 3-phosphate => CMP + H+ + Phosphatidylglycerophosphate (dihexadecanoyl, n-C16:0) in the cytoplasm. Phosphatidylglycerol synthase (n-C16:0) (EC 2.7.8.5), encoded by WP_002911537.1 or B333_RS0122220.
- H2O + Phosphatidylglycerophosphate (dihexadecanoyl, n-C16:0) => Phosphatidylglycerol (dihexadecanoyl, n-C16:0) + phosphate in the cytoplasm. phosphatidylglycerol phosphate phosphatase (n-C16:0) (EC 3.1.3.27), encoded by B333_RS0109415 or WP_004191729.1 or WP_002901779.1 or B333_RS0108370.
- CDP-1,2-dihexadecanoylglycerol + L-serine => CMP + H+ + phosphatidylserine (dihexadecanoyl, n-C16:0) in the cytoplasm. Phosphatidylserine syntase (n-C16:0) (EC 2.7.8.8), encoded by B333_RS0101465.
- H+ + phosphatidylserine (dihexadecanoyl, n-C16:0) => CO2 + phosphatidylethanolamine (dihexadecanoyl, n-C16:0) in the cytoplasm. Phosphatidylserine decarboxylase (n-C16:0) (EC 4.1.1.65), encoded by B333_RS0123675.
- 1-hexadecanoyl-sn-glycerol 3-phosphate + Palmitoyl-ACP (n-C16:0ACP) => acyl carrier protein + 1,2-dihexadecanoyl-sn-glycerol 3-phosphate in the cytoplasm. 1-hexadecanoyl-sn-glycerol 3-phosphate O-acyltransferase (n-C16:0) (EC 2.3.1.51), encoded by B333_RS0102010 or WP_002916826.1.
- 1-hexadecanoyl-sn-glycerol 3-phosphate + H2O => Glycerol 3-phosphate + H+ + Hexadecanoate (n-C16:0) in the cytoplasm. Lysophospholipase L1 (2-acylglycerophosphotidate, n-C16:0) (EC 3.1.1.5), encoded by B333_RS0112305 or WP_002883412.1.
- Glycerol 3-phosphate + cis-hexadec-9-enoyl-[acyl-carrier protein] (n-C16:1) => 1-hexadec-9-enoyl-sn-glycerol 3-phosphate + acyl carrier protein in the cytoplasm. glycerol-3-phosphate acyltransferase (C16:1) (EC 2.3.1.15), encoded by WP_002916866.1 or B333_RS0107395 or (B333_RS0101870 and B333_RS0102940).
- 1-hexadec-9-enoyl-sn-glycerol 3-phosphate + cis-hexadec-9-enoyl-[acyl-carrier protein] (n-C16:1) => acyl carrier protein + 1,2-dihexadec-9-enoyl-sn-glycerol 3-phosphate in the cytoplasm. 1-hexadec-7-enoyl-sn-glycerol 3-phosphate O-acyltransferase (n-C16:1) (EC 2.3.1.51), encoded by WP_002916826.1 or B333_RS0102010.
- CTP + H+ + 1,2-dihexadec-9-enoyl-sn-glycerol 3-phosphate => CDP-1,2-dihexadec-9-enoylglycerol + Diphosphate in the cytoplasm. CDP-diacylglycerol synthetase (n-C16:1) (EC 2.7.7.41), encoded by B333_RS0110835 or WP_002889318.1.
- CDP-1,2-dihexadec-9-enoylglycerol + H2O => CMP + 2 H+ + 1,2-dihexadec-9-enoyl-sn-glycerol 3-phosphate in the cytoplasm. CDP-Diacylglycerol pyrophostatase (n-C16:1) (EC 3.6.1.26), encoded by B333_RS0116095.
- CDP-1,2-dihexadec-9-enoylglycerol + Glycerol 3-phosphate => CMP + H+ + Phosphatidylglycerophosphate (dihexadec-9-enoyl, n-C16:1) in the cytoplasm. Phosphatidylglycerol synthase (n-C16:1) (EC 2.7.8.5), encoded by WP_002911537.1 or B333_RS0122220.
- H2O + Phosphatidylglycerophosphate (dihexadec-9-enoyl, n-C16:1) => Phosphatidylglycerol (dihexadec-9-enoyl, n-C16:1) + phosphate in the cytoplasm. phosphatidylglycerol phosphate phosphatase (n-C16:1) (EC 3.1.3.27), encoded by B333_RS0109415 or WP_004191729.1 or WP_002901779.1 or B333_RS0108370.
- CDP-1,2-dihexadec-9-enoylglycerol + L-serine => CMP + H+ + phosphatidylserine (dihexadec-9-enoyl, n-C16:1) in the cytoplasm. Phosphatidylserine syntase (n-C16:1) (EC 2.7.8.8), encoded by B333_RS0101465.
- H+ + phosphatidylserine (dihexadec-9-enoyl, n-C16:1) => CO2 + phosphatidylethanolamine (dihexadec-9enoyl, n-C16:1) in the cytoplasm. Phosphatidylserine decarboxylase (n-C16:1) (EC 4.1.1.65), encoded by B333_RS0123675.
- 1-hexadec-9-enoyl-sn-glycerol 3-phosphate + H2O => Glycerol 3-phosphate + H+ + Hexadecenoate (n-C16:1) in the cytoplasm. Lysophospholipase L1 (2-acylglycerophosphotidate, n-C16:1) (EC 3.1.1.5), encoded by B333_RS0112305 or WP_002883412.1.
- Glycerol 3-phosphate + Octadecanoyl-ACP (n-C18:0ACP) => 1-octadecanoyl-sn-glycerol 3-phosphate + acyl carrier protein in the cytoplasm. glycerol-3-phosphate acyltransferase (C18:0) (EC 2.3.1.15), encoded by WP_002916866.1 or B333_RS0107395 or (B333_RS0101870 and B333_RS0102940).
- 1-octadecanoyl-sn-glycerol 3-phosphate + Stearoyl-CoA (n-C18:0CoA) => CoA + 1,2-dioctadecanoyl-sn-glycerol 3-phosphate in the cytoplasm. stearoyl-1-acylglycerol-3-phosphate O-acyltransferase (EC 2.3.1.51), encoded by B333_RS0102010 or WP_002916826.1.
- CTP + H+ + 1,2-dioctadecanoyl-sn-glycerol 3-phosphate => CDP-1,2-dioctadecanoylglycerol + Diphosphate in the cytoplasm. CDP-diacylglycerol synthetase (n-C18:0) (EC 2.7.7.41), encoded by WP_002889318.1 or B333_RS0110835.
- CDP-1,2-dioctadecanoylglycerol + H2O => CMP + 2 H+ + 1,2-dioctadecanoyl-sn-glycerol 3-phosphate in the cytoplasm. CDP-Diacylglycerol pyrophostatase (n-C18:0) (EC 3.6.1.26), encoded by B333_RS0116095.
- CDP-1,2-dioctadecanoylglycerol + Glycerol 3-phosphate => CMP + H+ + Phosphatidylglycerophosphate (dioctadecanoyl, n-C18:0) in the cytoplasm. Phosphatidylglycerol synthase (n-C18:0) (EC 2.7.8.5), encoded by B333_RS0122220 or WP_002911537.1.
- H2O + Phosphatidylglycerophosphate (dioctadecanoyl, n-C18:0) => Phosphatidylglycerol (dioctadecanoyl, n-C18:0) + phosphate in the cytoplasm. phosphatidylglycerol phosphate phosphatase (n-C18:0) (EC 3.1.3.27), encoded by B333_RS0109415 or WP_004191729.1 or WP_002901779.1 or B333_RS0108370.
- CDP-1,2-dioctadecanoylglycerol + L-serine => CMP + H+ + phosphatidylserine (dioctadecanoyl, n-C18:0) in the cytoplasm. Phosphatidylserine syntase (n-C18:0) (EC 2.7.8.8), encoded by B333_RS0101465.
- H+ + phosphatidylserine (dioctadecanoyl, n-C18:0) => CO2 + phosphatidylethanolamine (dioctadecanoyl, n-C18:0) in the cytoplasm. Phosphatidylserine decarboxylase (n-C18:0) (EC 4.1.1.65), encoded by B333_RS0123675.
- 1-octadecanoyl-sn-glycerol 3-phosphate + Octadecanoyl-ACP (n-C18:0ACP) => acyl carrier protein + 1,2-dioctadecanoyl-sn-glycerol 3-phosphate in the cytoplasm. 1-octadecanoyl-sn-glycerol 3-phosphate O-acyltransferase (n-C18:0) (EC 2.3.1.51), encoded by B333_RS0102010 or WP_002916826.1.
- 1-octadecanoyl-sn-glycerol 3-phosphate + H2O => Glycerol 3-phosphate + H+ + octadecanoate (n-C18:0) in the cytoplasm. Lysophospholipase L1 (2-acylglycerophosphotidate, n-C18:0) (EC 3.1.1.5), encoded by WP_002883412.1 or B333_RS0112305.
- Glycerol 3-phosphate + cis-octadec-11-enoyl-[acyl-carrier protein] (n-C18:1) => 1-octadec-11-enoyl-sn-glycerol 3-phosphate + acyl carrier protein in the cytoplasm. glycerol-3-phosphate acyltransferase (C18:1) (EC 2.3.1.15), encoded by B333_RS0107395 or WP_002916866.1 or (B333_RS0102940 and B333_RS0101870).
- 1-octadec-11-enoyl-sn-glycerol 3-phosphate + cis-octadec-11-enoyl-[acyl-carrier protein] (n-C18:1) => acyl carrier protein + 1,2-dioctadec-11-enoyl-sn-glycerol 3-phosphate in the cytoplasm. 1-octadec-7-enoyl-sn-glycerol 3-phosphate O-acyltransferase (n-C18:1) (EC 2.3.1.51), encoded by WP_002916826.1 or B333_RS0102010.
- CTP + H+ + 1,2-dioctadec-11-enoyl-sn-glycerol 3-phosphate => CDP-1,2-dioctadec-11-enoylglycerol + Diphosphate in the cytoplasm. CDP-diacylglycerol synthetase (n-C18:1) (EC 2.7.7.41), encoded by B333_RS0110835 or WP_002889318.1.
- CDP-1,2-dioctadec-11-enoylglycerol + H2O => CMP + 2 H+ + 1,2-dioctadec-11-enoyl-sn-glycerol 3-phosphate in the cytoplasm. CDP-Diacylglycerol pyrophostatase (n-C18:1) (EC 3.6.1.26), encoded by B333_RS0116095.
- CDP-1,2-dioctadec-11-enoylglycerol + Glycerol 3-phosphate => CMP + H+ + Phosphatidylglycerophosphate (dioctadec-11-enoyl, n-C18:1) in the cytoplasm. Phosphatidylglycerol synthase (n-C18:1) (EC 2.7.8.5), encoded by B333_RS0122220 or WP_002911537.1.
- H2O + Phosphatidylglycerophosphate (dioctadec-11-enoyl, n-C18:1) => Phosphatidylglycerol (dioctadec-11-enoyl, n-C18:1) + phosphate in the cytoplasm. phosphatidylglycerol phosphate phosphatase (n-C18:1) (EC 3.1.3.27), encoded by B333_RS0109415 or WP_004191729.1 or B333_RS0108370 or WP_002901779.1.
- CDP-1,2-dioctadec-11-enoylglycerol + L-serine => CMP + H+ + phosphatidylserine (dioctadec-11-enoyl, n-C18:1) in the cytoplasm. Phosphatidylserine syntase (n-C18:1) (EC 2.7.8.8), encoded by B333_RS0101465.
- H+ + phosphatidylserine (dioctadec-11-enoyl, n-C18:1) => CO2 + phosphatidylethanolamine (dioctadec-11-enoyl, n-C18:1) in the cytoplasm. Phosphatidylserine decarboxylase (n-C18:1) (EC 4.1.1.65), encoded by B333_RS0123675.
- 1-octadec-11-enoyl-sn-glycerol 3-phosphate + H2O => Glycerol 3-phosphate + H+ + octadecenoate (n-C18:1) in the cytoplasm. Lysophospholipase L1 (2-acylglycerophosphotidate, n-C18:1) (EC 3.1.1.5), encoded by WP_002883412.1 or B333_RS0112305.
- fa4coa,Anteiso-C15:0 CoA Anteisopentadecanoyl-CoA + Glycerol 3-phosphate + H+ => 1-anteisopentadecanoyl-sn-glycerol 3-phosphate (12-methyl-tetradecanoyl, anteiso-C15) + CoA in the cytoplasm. anteisopentadecanoyl-glycerol-3-phosphate O-acyltransferase (EC 2.3.1.15), encoded by WP_002916866.1 or B333_RS0107395 or (B333_RS0102940 and B333_RS0101870).
- 1-anteisopentadecanoyl-sn-glycerol 3-phosphate (12-methyl-tetradecanoyl, anteiso-C15) + fa4coa,Anteiso-C15:0 CoA Anteisopentadecanoyl-CoA => CoA + H+ + 1,2-dianteisopentadecanoyl-sn-glycerol 3-phosphate (12-methyl-tetradecanoyl, anteiso-C15) in the cytoplasm. anteisopentadecanoyl-1-acylglycerol-3-phosphate O-acyltransferase (EC 2.3.1.51), encoded by B333_RS0102010 or WP_002916826.1.
- CTP + H+ + 1,2-dianteisopentadecanoyl-sn-glycerol 3-phosphate (12-methyl-tetradecanoyl, anteiso-C15) => CDP-1,2-dianteisopentadecanoylglycerol (12-methyl-tetradecanoyl, anteiso-C15) + Diphosphate in the cytoplasm. anteisopentadecanoyl-phosphatidate cytidylyltransferase (EC 2.7.7.41), encoded by B333_RS0110835 or WP_002889318.1.
- CDP-1,2-dianteisopentadecanoylglycerol (12-methyl-tetradecanoyl, anteiso-C15) + Glycerol 3-phosphate => CMP + H+ + Phosphatidylglycerophosphate (12-methyl-tetradecanoyl, anteiso-C15) in the cytoplasm. anteisopentadecanoyl-CDPdiacylglycerolsn-glycerol-3-phosphate 3-phosphatidyltransferase (EC 2.7.8.5), encoded by WP_002911537.1 or B333_RS0122220.
- H2O + Phosphatidylglycerophosphate (12-methyl-tetradecanoyl, anteiso-C15) => Phosphatidylglycerol (12-methyl-tetradecanoyl, anteiso-C15) + phosphate in the cytoplasm. anteisopentadecanoyl-Phosphatidylglycerophosphate phosphohydrolase (EC 3.1.3.27), encoded by B333_RS0109415 or WP_004191729.1 or B333_RS0108370 or WP_002901779.1.
- CDP-1,2-dianteisopentadecanoylglycerol (12-methyl-tetradecanoyl, anteiso-C15) + L-serine => CMP + H+ + Phosphatidylserine (12-methyl-tetradecanoyl, anteiso-C15) in the cytoplasm. anteisopentadecanoyl-CDPdiacylglycerol-serine O-phosphatidyltransferase (EC 2.7.8.8), encoded by B333_RS0101465.
- H+ + Phosphatidylserine (12-methyl-tetradecanoyl, anteiso-C15) => CO2 + Phosphatidylethanolamine (12-methyl-tetradecanoyl, anteiso-C15) in the cytoplasm. anteisopentadecanoyl-phosphatidylserine decarboxylase (EC 4.1.1.65), encoded by B333_RS0123675.
- fa12coa,Anteiso-C17:0 CoA Anteisoheptadecanoyl-CoA + Glycerol 3-phosphate => 1-anteisoheptadecanoyl-sn-glycerol 3-phosphate (14-methyl-hexadecanoyl, anteiso-C17) + CoA in the cytoplasm. anteisoheptadecanoyl-glycerol-3-phosphate O-acyltransferase (EC 2.3.1.15), encoded by B333_RS0107395 or WP_002916866.1 or (B333_RS0101870 and B333_RS0102940).
- 1-anteisoheptadecanoyl-sn-glycerol 3-phosphate (14-methyl-hexadecanoyl, anteiso-C17) + fa12coa,Anteiso-C17:0 CoA Anteisoheptadecanoyl-CoA => CoA + 1,2-dianteisoheptadecanoyl-sn-glycerol 3-phosphate (14-methyl-hexadecanoyl, anteiso-C17) in the cytoplasm. anteisoheptadecanoyl-1-acylglycerol-3-phosphate O-acyltransferase (EC 2.3.1.51), encoded by WP_002916826.1 or B333_RS0102010.
- CTP + H+ + 1,2-dianteisoheptadecanoyl-sn-glycerol 3-phosphate (14-methyl-hexadecanoyl, anteiso-C17) => CDP-1,2-dianteisoheptadecanoylglycerol (14-methyl-hexadecanoyl, anteiso-C17) + Diphosphate in the cytoplasm. anteisoheptadecanoyl-phosphatidate cytidylyltransferase (EC 2.7.7.41), encoded by B333_RS0110835 or WP_002889318.1.
- CDP-1,2-dianteisoheptadecanoylglycerol (14-methyl-hexadecanoyl, anteiso-C17) + Glycerol 3-phosphate => CMP + H+ + Phosphatidylglycerophosphate (14-methyl-hexadecanoyl, anteiso-C17) in the cytoplasm. anteisoheptadecanoyl-CDPdiacylglycerolsn-glycerol-3-phosphate 3-phosphatidyltransferase (EC 2.7.8.5), encoded by WP_002911537.1 or B333_RS0122220.
- H2O + Phosphatidylglycerophosphate (14-methyl-hexadecanoyl, anteiso-C17) => Phosphatidylglycerol (14-methyl-hexadecanoyl, anteiso-C17) + phosphate in the cytoplasm. anteisoheptadecanoyl-Phosphatidylglycerophosphate phosphohydrolase (EC 3.1.3.27), encoded by B333_RS0109415 or WP_004191729.1 or WP_002901779.1 or B333_RS0108370.

Subsystem: Glycerophospholipid metabolism